One subsystem of Anaeromyxobacter dehalogenans 2CP-C SEED model (ModelSEED/ProjectNotebooks), a genome-scale metabolic model of Anaeromyxobacter dehalogenans: 3 reactions and 5 genes.

- (R)-2-Methyl-3-oxopropanoyl-CoA_C25H36N7O19P3S <-> Succinyl-CoA in the cytosol. (R)-2-Methyl-3-oxopropanoyl-CoA CoA-carbonylmutase (EC 5.4.99.2), encoded by peg.1828 or peg.257.
- ATP + Propionyl-CoA + H2CO3 -> ADP + Phosphate + H+ + (S)-2-Methyl-3-oxopropanoyl-CoA_C25H36N7O19P3S in the cytosol. Propanoyl-CoA:carbon-dioxide ligase (ADP-forming) (EC 6.4.1.3), encoded by peg.461 and peg.462.
- (R)-2-Methyl-3-oxopropanoyl-CoA_C25H36N7O19P3S <-> (S)-2-Methyl-3-oxopropanoyl-CoA_C25H36N7O19P3S in the cytosol. (R)-2-Methyl-3-oxopropanoyl-CoA 2-epimerase (EC 5.1.99.1), encoded by peg.4060.

Subsystem: Propionyl-CoA to Succinyl-CoA Module